One subsystem of 35814.53 (emmamglass/ProbioticsAndWomensHealth), a genome-scale metabolic model of Bordetella holmesii: 7 reactions and 3 genes.
The model file names no subsystems; reactions are grouped by the subsystem or pathway that their identifiers have in BiGG, VMH, KEGG or MetaCyc, so a group may be only a fragment of its pathway.
Gene identifiers with a prefix, such as bho:D560_1384, appear to be sequence matches in KEGG and can belong to other species.

- L-Methionine + 2-Oxo acid ⇌ 4-methylthio 2-oxobutyrate + L-Amino acid in the cytosol. L-methionine:2-oxo-acid aminotransferase (EC 2.6.1.-, 2.6.1.88), encoded by bho:D560_1384.
- 2-(2'-Methylthio)ethylmalate ⇌ 3-(2'-Methylthio)ethylmalate in the cytosol. 2-(2'-methylthio)ethylmalate hydroxymutase (EC 5.4.4.-), encoded by bho:D560_3222 or bhm:D558_1011.
- 2-(7'-Methylthio)heptylmalate ⇌ 3-(7'-Methylthio)heptylmalate in the cytosol. 2-(3'-methylthio)heptylmalate hydroxymutase (EC 5.4.4.-), encoded by bho:D560_3222 or bhm:D558_1011.
- 2-(4'-Methylthio)butylmalate ⇌ 3-(4'-Methylthio)butylmalate in the cytosol. 2-(3'-methylthio)butylmalate hydroxymutase (EC 5.4.4.-), encoded by bho:D560_3222 or bhm:D558_1011.
- 2-(5'-Methylthio)pentylmalate ⇌ 3-(5'-Methylthio)pentylmalate in the cytosol. 2-(3'-methylthio)pentylmalate hydroxymutase (EC 5.4.4.-), encoded by bho:D560_3222 or bhm:D558_1011.
- 2-(6'-Methylthio)hexylmalate ⇌ 3-(6'-Methylthio)hexylmalate in the cytosol. 2-(3'-methylthio)hexylmalate hydroxymutase (EC 5.4.4.-), encoded by bho:D560_3222 or bhm:D558_1011.
- 2-(3'-Methylthio)propylmalate ⇌ 3-(3'-Methylthio)propylmalate in the cytosol. 2-(3'-methylthio)propylmalate hydroxymutase (EC 5.4.4.-), encoded by bho:D560_3222 or bhm:D558_1011.

Subsystem: Glucosinolate biosynthesis